A KEGG organism pathway
Organism: Synechocystis sp. PCC 6803 GT-I (Prokaryotes > Bacteria > Cyanobacteriota > Synechocystis)
The steps and any description are KEGG's general ones. This genome's genes are matched to them by orthology.

Genes
* dnaE (SYNGTI_0667): DNA polymerase III alpha subunit [K02337; EC 2.7.7.7]
* dnaE (SYNGTI_3163): DNA polymerase III alpha subunit [K02337; EC 2.7.7.7]
* dnaX (SYNGTI_0973): DNA polymerase III subunit [K02343; EC 2.7.7.7]
* dnaX (SYNGTI_1914): DNA polymerase III subunit [K02341; EC 2.7.7.7]
* sll0544 (SYNGTI_2525): hypothetical protein [K02340; EC 2.7.7.7]
* dnaN (SYNGTI_0295): DNA polymerase III beta subunit [K02338; EC 2.7.7.7]
* dnaB (SYNGTI_2553): replicative DNA helicase [K02314; EC 5.6.2.3]
* dnaG (SYNGTI_1654): DNA primase [K02316; EC 2.7.7.101]
* ssb (SYNGTI_2885): single-stranded DNA-binding protein [K03111]
* rnhA (SYNGTI_2590): ribonuclease H [K03469; EC 3.1.26.4]
* rhnB (SYNGTI_0081): ribonuclease HII [K03470; EC 3.1.26.4]
* ligA (SYNGTI_0010): NAD-dependent DNA ligase LigA [K01972; EC 6.5.1.2]

Name of this pathway: DNA replication - Synechocystis sp. PCC 6803 GT-I
KEGG pathway syt03030
Class: Genetic Information Processing > Replication and repair

A complex network of interacting proteins and enzymes is required for DNA replication. Generally, DNA replication follows a multistep enzymatic pathway. At the DNA replication fork, a DNA helicase (DnaB or MCM complex) precedes the DNA synthetic machinery and unwinds the duplex parental DNA in cooperation with the SSB or RPA. On the leading strand, replication occurs continuously in a 5 to 3 direction, whereas on the lagging strand, DNA replication occurs discontinuously by synthesis and joining of short Okazaki fragments. In prokaryotes, the leading strand replication apparatus consists of a DNA polymerase (pol III core), a sliding clamp (beta), and a clamp loader (gamma delta complex). The DNA primase (DnaG) is needed to form RNA primers. Normally, during replication of the lagging-strand DNA template, an RNA primer is removed either by an RNase H or by the 5 to 3 exonuclease activity of DNA pol I, and the DNA ligase joins the Okazaki fragments. In eukaryotes, three DNA polymerases (alpha, delta, and epsilon) have been identified. DNA primase forms a permanent complex with DNA polymerase alpha. PCNA and RFC function as a clamp and a clamp loader. FEN 1 and RNase H1 remove the RNA from the Okazaki fragments and DNA ligase I joins the DNA.
